One subsystem of Generic genome-scale metabolic model of Homo sapiens (QuantitativeBiology/ai-hackathon-humangem), a genome-scale metabolic model of Homo sapiens: 12 reactions and 2 genes.

- biocytin + H2O -> biotin + lysine in the nucleus. N6-D-Biotinyl-L-lysine amidohydrolase (EC 3.5.1.12), encoded by BTD. Rhea 77171; KEGG R01077; MetaNetX MNXR96331.
- biocytin + H2O -> biotin + lysine in the extracellular. N6-D-Biotinyl-L-lysine amidohydrolase (EC 3.5.1.12), encoded by BTD. Rhea 77171; KEGG R01077; MetaNetX MNXR96331.
- MAM00185m + lysine -> apoC-lys + H+ + H2O in the mitochondria. Apocarboxylase Formation, Mitochondrial, no gene assigned. MetaNetX MNXR95887.
- apoC-lys + biotinyl-5-AMP -> AMP + apoC-lys_btn + H+ in the mitochondria. Holocarboxylase Synthestase (Biotin Protein Ligase), Mitochondrial (EC 3.5.1.12), encoded by HLCS. MetaNetX MNXR138145.
- apoC-lys_btn + H2O -> MAM00185m + biocytin in the mitochondria. Proteolysis of ApoC-Lys-Biotin, Mitochondrial, no gene assigned. MetaNetX MNXR95888.
- biocytin + H2O -> biotin + lysine in the mitochondria. Biotinidase (Biotin), Mitochondrial (EC 3.5.1.12), encoded by BTD. PMID 12459313, 15059618. Rhea 77171; KEGG R01077; MetaNetX MNXR96331.
- ATP + biotin + H+ -> biotinyl-5-AMP + PPi in the mitochondria. biotin-[acetyl-CoA-carboxylase] ligase, mitochondrial (EC 6.3.4.15), encoded by HLCS. PMID 12459313, 7842009. Rhea 31115; KEGG R01074; MetaNetX MNXR190726.
- biocytin + H2O -> biotin + lysine in the cytosol. N6-D-Biotinyl-L-lysine amidohydrolase (EC 3.5.1.12), encoded by BTD. Rhea 77171; KEGG R01077; MetaNetX MNXR96331.
- ATP + biotin + H+ -> biotinyl-5-AMP + PPi in the cytosol. biotin:CoA ligase (AMP-forming) (EC 6.3.4.9, 6.3.4.10, 6.3.4.11, 6.3.4.15), encoded by HLCS. Rhea 31115; KEGG R01074; MetaNetX MNXR190726.
- apoC-lys + biotinyl-5-AMP -> AMP + apoC-lys_btn + H+ in the cytosol. Biotinyl-5'-AMP:apo-[carboxylase] ligase (AMP-forming) (EC 6.3.4.9, 6.3.4.10, 6.3.4.11, 6.3.4.15), encoded by HLCS. Rhea 59732; KEGG R05145; MetaNetX MNXR109352, MNXR138145.
- apoC-lys_btn + H2O -> MAM00185c + biocytin in the cytosol. apoC-lys_btn hydrolysis (EC 3.4.-.-), no gene assigned. KEGG R04869; MetaNetX MNXR109178.
- MAM00185c + lysine -> apoC-lys + H+ + H2O in the cytosol. [apocarboxylase] to apoC-lys conversion, no gene assigned. MetaNetX MNXR95887.

Subsystem: Biotin metabolism